P. pastoris model iMT1026 v3 (Ampholyt/ppa-yli-comparison): Alanine and Aspartate Metabolism
Organism: Komagataella phaffii GS115
12 reactions and 11 genes.

- 2-Oxoglutarate + L-Alanine <=> Pyruvate + L-Glutamate in the mitochondria. L-alanine transaminase, mitochondrial (EC 2.6.1.2), encoded by PAS_chr3_0482.
- 2-Oxoglutarate + L-Aspartate <=> L-Glutamate + Oxaloacetate in the mitochondria. aspartate transaminase (EC 2.6.1.1), encoded by PAS_chr1-1_0200.
- H2O + Oxygen + L-Aspartate => Ammonium + H2O2 + Oxaloacetate in the cytosol. L-aspartate oxidase (EC 1.4.3.2), encoded by PAS_chr3_0406.
- 2-Oxoglutarate + L-Aspartate <=> L-Glutamate + Oxaloacetate in the cytosol. aspartate transaminase (EC 2.6.1.1), encoded by PAS_chr4_0974.
- 2-Oxoglutarate + L-Alanine <=> L-Glutamate + Pyruvate in the cytosol. L-alanine transaminase (EC 2.6.1.2), encoded by PAS_chr3_0482.
- Oxygen + H2O + D-Alanine => H2O2 + Ammonium + Pyruvate in the peroxisome. D-Alanine Oxidase (EC 1.4.3.3), encoded by PAS_chr3_0406.
- Oxygen + Tetracosanoyl-CoA => H2O2 + trans-Tetracosa-2-enoyl-CoA in the peroxisome. Docosanoyl-CoA[x]:oxygen 2-oxidoreductase (EC 1.3.3.6), encoded by PAS_chr1-4_0538.
- H2O + L-Glutamine + ATP + L-Aspartate => Diphosphate + H+ + L-Glutamate + AMP + L-Asparagine in the cytosol. asparagine synthase (glutamine-hydrolysing) (EC 6.3.5.4), encoded by PAS_chr3_0675 or PAS_chr3_0199.
- ATP + L-Aspartate => ADP + 4-Phospho-L-aspartate in the cytosol. aspartate kinase, irreversible (EC 2.7.2.4), encoded by PAS_chr4_0150.
- H+ + NADPH + 4-Phospho-L-aspartate => Phosphate + NADP + L-Aspartate 4-semialdehyde in the cytosol. aspartate-semialdehyde dehydrogenase, irreversible (EC 1.2.1.11), encoded by PAS_chr3_0471.
- 2-Oxoglutarate + L-Aspartate <=> Oxaloacetate + L-Glutamate in the peroxisome. aspartate transaminase, peroxisomal (EC 2.6.1.1), encoded by PAS_chr4_0974.
- S-Adenosyl-L-methionine + L-Homocysteine => H+ + L-Methionine + S-Adenosyl-L-homocysteine in the cytosol. homocysteine S-methyltransferase (EC 2.1.1.10), encoded by PAS_chr4_0664 or PAS_chr2-1_0160.

Genes: PAS_chr3_0482, PAS_chr3_0406, PAS_chr1-4_0538, PAS_chr3_0471, PAS_chr3_0675, PAS_chr3_0199, PAS_chr4_0150, PAS_chr4_0974, PAS_chr1-1_0200, PAS_chr4_0664, PAS_chr2-1_0160